Chlamydomonas_reinhardtii_CC4414_GSMM (pramotec/GSMN_chlamy): Fatty acid degradation
Organism: Chlamydomonas reinhardtii
31 reactions and 26 genes.

reaction | equation | compartment | EC | gene rule | PMID
Coniferonic acid:CoA ligase (AMP-forming) | ATP + coniferonic acid (18:4(5Z,9Z,12Z,15Z)) + CoA => AMP + coniferonyl-coa + H+ + Diphosphate | cytosol | - | g13096.t1 or g13981.t1 or g1878.t1 or g8975.t1 or g8996.t1 or g14028.t1 or g14836.t1 or g4111.t1 or g15224.t1 or g17087.t1 or g17473.t1 or g16105.t1 or g17716.t1 or g16429.t1 | -
(S)-3-Hydroxybutanoyl-CoA hydro-lyase | Crotonoyl-CoA + H2O <=> (S)-3-Hydroxybutanoyl-CoA | glyoxysome | 4.2.1.150, 4.2.1.17, 4.2.1.55 | g9787.t1 | -
(S)-3-Hydroxybutanoyl-CoA:NAD oxidoreductase | (S)-3-Hydroxybutanoyl-CoA + NAD+ <=> Acetoacetyl-CoA + H+ + NADH | glyoxysome | 1.1.1.35 | g14915.t1 or g15519.t1 or g17940.t1 or g18034.t1 or g9249.t1 or g9787.t1 | -
Acetyl-CoA:acetyl-CoA C-acetyltransferase | Acetoacetyl-CoA + CoA <=> 2 Acetyl-CoA | glyoxysome | 2.3.1.9 | g4469.t1 or g6811.t1 | -
butanoyl-CoA:acetyl-CoA C-butanoyltransferase | 3-Oxohexanoyl-CoA + CoA <=> Acetyl-CoA + Butanoyl-CoA | glyoxysome | 2.3.1.16, 2.3.1.9 | g4469.t1 or g6811.t1 | -
Hexanoyl-CoA:acetyl-CoA C-acyltransferase | 3-Oxooctanoyl-CoA + CoA <=> Acetyl-CoA + Hexanoyl-CoA (n-C6:0CoA) | glyoxysome | 2.3.1.9 | g4469.t1 or g6811.t1 | -
Octanoyl-CoA:acetyl-CoA C-acyltransferase | 3-Oxodecanoyl-CoA + CoA <=> Acetyl-CoA + Octanoyl-CoA (n-C8:0CoA) | glyoxysome | 2.3.1.16, 2.3.1.9 | g4469.t1 or g6811.t1 | -
Decanoyl-CoA:acetyl-CoA C-acyltransferase | 3-Oxododecanoyl-CoA + CoA <=> Acetyl-CoA + Decanoyl-CoA (n-C10:0CoA) | glyoxysome | 2.3.1.9 | g4469.t1 or g6811.t1 | -
Lauroyl-CoA:acetyl-CoA C-acyltransferase | 3-Oxotetradecanoyl-CoA + CoA <=> Acetyl-CoA + Dodecanoyl-CoA (n-C12:0CoA) | glyoxysome | 2.3.1.16, 2.3.1.9 | g4469.t1 or g6811.t1 | -
myristoyl-CoA:acetylCoA C-myristoyltransferase | 3-Oxohexadecanoyl-CoA + CoA <=> Acetyl-CoA + Tetradecanoyl-CoA (n-C14:0CoA) | glyoxysome | 2.3.1.155, 2.3.1.16, 2.3.1.9 | g4469.t1 or g6811.t1 | -
(S)-Hydroxyhexanoyl-CoA hydro-lyase | H2O + trans-Hex-2-enoyl-CoA <=> (S)-3-Hydroxyhexanoyl-CoA | glyoxysome | 4.2.1.17, 4.2.1.74 | g9787.t1 | -
(S)-hydroxyhexanoyl-CoA:NAD oxidoreductase | (S)-3-Hydroxyhexanoyl-CoA + NAD+ <=> 3-Oxohexanoyl-CoA + H+ + NADH | glyoxysome | 1.1.1.211, 1.1.1.35 | g14915.t1 or g15519.t1 or g17940.t1 or g18034.t1 or g9249.t1 or g9787.t1 | -
(S)-Hydroxyoctanoyl-CoA hydro-lyase | H2O + trans-Oct-2-enoyl-CoA <=> (S)-3-Hydroxyoctanoyl-CoA | glyoxysome | 4.2.1.17, 4.2.1.74 | g9787.t1 | -
(S)-hydroxyoctanoyl-CoA:NAD oxidoreductase | (S)-3-Hydroxyoctanoyl-CoA + NAD+ <=> 3-Oxooctanoyl-CoA + H+ + NADH | glyoxysome | 1.1.1.211, 1.1.1.35 | g14915.t1 or g15519.t1 or g17940.t1 or g18034.t1 or g9249.t1 or g9787.t1 | -
(S)-Hydroxydecanoyl-CoA hydro-lyase | trans-Dec-2-enoyl-CoA + H2O <=> (S)-3-Hydroxydecanoyl-CoA | glyoxysome | 4.2.1.17, 4.2.1.74 | g9787.t1 | -
(S)-hydroxydecanoyl-CoA:NAD oxidoreductase | (S)-3-Hydroxydecanoyl-CoA + NAD+ <=> 3-Oxodecanoyl-CoA + H+ + NADH | glyoxysome | 1.1.1.211, 1.1.1.35 | g14915.t1 or g15519.t1 or g17940.t1 or g18034.t1 or g9249.t1 or g9787.t1 | -
(S)-3-Hydroxydodecanoyl-CoA hydro-lyase | trans-Dodec-2-enoyl-CoA + H2O <=> (S)-3-Hydroxydodecanoyl-CoA | glyoxysome | 4.2.1.17, 4.2.1.74 | g9787.t1 | -
(S)-3-hydroxydodecanoyl-CoA:NAD oxidoreductase | (S)-3-Hydroxydodecanoyl-CoA + NAD+ <=> 3-Oxododecanoyl-CoA + H+ + NADH | glyoxysome | 1.1.1.211, 1.1.1.35 | g14915.t1 or g15519.t1 or g17940.t1 or g18034.t1 or g9249.t1 or g9787.t1 | -
(S)-3-Hydroxytetradecanoyl-CoA hydro-lyase | H2O + trans-Tetradec-2-enoyl-CoA <=> (S)-3-Hydroxytetradecanoyl-CoA | glyoxysome | 4.2.1.17, 4.2.1.74 | g9787.t1 | -
(S)-3-Hydroxytetradecanoyl-CoA:NAD oxidoreductase | (S)-3-Hydroxytetradecanoyl-CoA + NAD+ <=> 3-Oxotetradecanoyl-CoA + H+ + NADH | glyoxysome | 1.1.1.211, 1.1.1.35 | g14915.t1 or g15519.t1 or g17940.t1 or g18034.t1 or g9249.t1 or g9787.t1 | -
(S)-3-Hydroxyhexadecanoyl-CoA hydro-lyase | H2O + trans-Hexadec-2-enoyl-CoA <=> (S)-3-Hydroxyhexadecanoyl-CoA | glyoxysome | 4.2.1.17, 4.2.1.74 | g9787.t1 | -
(S)-3-Hydroxyhexadecanoyl-CoA:NAD oxidoreductase | (S)-3-Hydroxyhexadecanoyl-CoA + NAD+ <=> 3-Oxohexadecanoyl-CoA + H+ + NADH | glyoxysome | 1.1.1.211, 1.1.1.35 | g14915.t1 or g15519.t1 or g17940.t1 or g18034.t1 or g9249.t1 or g9787.t1 | -
Palmitate:CoA ligase (AMP-forming) | ATP + CoA + Hexadecanoate (n-C16:0) => AMP + Palmitoyl-CoA (n-C16:0CoA) + Diphosphate | cytosol | 6.2.1.3 | g13096.t1 or g13981.t1 or g1878.t1 or g8975.t1 or g8996.t1 or g14028.t1 or g14836.t1 or g4111.t1 or g15224.t1 or g17087.t1 or g17473.t1 or g16105.t1 or g17716.t1 or g16429.t1 | -
Linoleic acid:CoA ligase (AMP-forming) | atp + coa + lnlc => amp + lnlccoa + ppi | cytosol | 6.2.1.3 | g14028.t1 or g18589.t1 or g1878.t1 or g4111.t1 or g8975.t1 or g8996.t1 | -
fatty acid omega-hydroxylase (12:0) | Reduced flavoprotein (cytochrome P-450) + Dodecanoate (n-C12:0) + O2 => Oxidized flavoprotein (cytochrome P-450) + H2O + omega hydroxy dodecanoate (n-C12:0) | chloroplast | - | g1530.t1 and (g14235.t1 or g3674.t1) | -
fatty acid omega-hydroxylase (14:0) | Reduced flavoprotein (cytochrome P-450) + O2 + tetradecanoate (n-C14:0) => Oxidized flavoprotein (cytochrome P-450) + H2O + omega hydroxy tetradecanoate (n-C14:0) | chloroplast | - | g1530.t1 and (g14235.t1 or g3674.t1) | -
fatty acid omega-hydroxylase (16:0) | Reduced flavoprotein (cytochrome P-450) + Hexadecanoate (n-C16:0) + O2 => Oxidized flavoprotein (cytochrome P-450) + H2O + omega hydroxy hexadecanoate (n-C16:0) | chloroplast | - | g1530.t1 and (g14235.t1 or g3674.t1) | -
fatty acid omega-hydroxylase (18:1(9Z)) | Reduced flavoprotein (cytochrome P-450) + O2 + octadecenoate (18:1(9Z)) => Oxidized flavoprotein (cytochrome P-450) + H2O + omega hydroxy octadecenoate (18:1(9Z)) | chloroplast | - | g1530.t1 and (g14235.t1 or g3674.t1) | -
fatty acid omega-hydroxylase (18:2(9Z,12Z)) | Reduced flavoprotein (cytochrome P-450) + linoleic acid (all cis C18:2) n-6 + O2 => Oxidized flavoprotein (cytochrome P-450) + H2O + omega hydroxy linoleate (18:2(9Z,12Z)) | chloroplast | - | g1530.t1 and (g14235.t1 or g3674.t1) | -
3-hydroxyacyl-CoA dehydrogenase (acetoacetyl-CoA) | 3hbcoa + nad => aacoa + h + nadh | cytosol | 1.1.1.35 | g18034.t1 | -
HMGL_2 | hmgcoa => acac + accoa | cytosol | - | g18034.t1 | -

Genes: g4469.t1, g6811.t1, g13096.t1, g13981.t1, g1878.t1, g8975.t1, g8996.t1, g14028.t1, g14836.t1, g4111.t1, g15224.t1, g17087.t1, g17473.t1, g16105.t1, g17716.t1, g16429.t1, g9787.t1, g18589.t1, g1530.t1, g14235.t1, g3674.t1, g14915.t1, g15519.t1, g17940.t1, g18034.t1, g9249.t1